AGORA2 Salmonella enterica subsp enterica serovar Enteritidis str CDC 2010K 1558: Glyoxylate and dicarboxylate metabolism
Organism: Salmonella enterica subsp enterica serovar Enteritidis str CDC 2010K 1558
11 reactions and 22 genes.

reaction | equation | compartment | EC | gene rule | PMID
FORAMD: formamidase | Formamide + Water → Formate + Ammonium | cytosol | 3.5.1.49 | - | -
FDH: Formate Dehydrogenase | Formate + Nicotinamide adenine dinucleotide → Carbon dioxide + Nicotinamide adenine dinucleotide - reduced | cytosol | 1.2.1.2 | SEEE1558_RS35800 or (SEEE1558_RS0123630 or SEEE1558_RS0123625) or SEEE1558_RS35795 or (SEEE1558_RS26365 or SEEE1558_RS26370) or SEEE1558_RS26380 or SEEE1558_RS26375 or SEEE1558_RS26360 | -
GLXS: Glyoxylate synthase, reversible | Coenzyme A + proton + L-malate ⇌ Acetyl-CoA + glyoxylate + Water | cytosol | 2.3.3.9 | 885380.3.3521_44.peg | -
GLXCL: glyoxalate carboligase | 2 glyoxylate + proton → 2-Hydroxy-3-oxopropanoate + Carbon dioxide | cytosol | 4.1.1.47 | SEEE1558_RS30515 | -
HPYRI: hydroxypyruvate isomerase | 3-hydroxypyruvate ⇌ 2-Hydroxy-3-oxopropanoate | cytosol | 5.3.1.22 | SEEE1558_RS30520 or SEEE1558_RS44230 | -
TRSAR: tartronate semialdehyde reductase irreversible | 2-Hydroxy-3-oxopropanoate + proton + Nicotinamide adenine dinucleotide - reduced → D-glycerate + Nicotinamide adenine dinucleotide | cytosol | - | SEEE1558_RS30525 or SEEE1558_RS45910 | -
TRSARry: tartronate semialdehyde reductase, NADP | 2-Hydroxy-3-oxopropanoate + proton + Nicotinamide adenine dinucleotide phosphate - reduced ⇌ D-glycerate + Nicotinamide adenine dinucleotide phosphate | cytosol | 1.1.1.60 | SEEE1558_RS30525 or SEEE1558_RS45910 | -
GLXO1: Glyoxylate Oxidase | glyoxylate + Water + Nicotinamide adenine dinucleotide → 2 proton + Nicotinamide adenine dinucleotide - reduced + oxalate(2-) | cytosol | - | SEEE1558_RS45325 | -
LCARS: lacaldehyde reductase (S-propane-1,2-diol forming) | proton + (S)-lactaldehyde + Nicotinamide adenine dinucleotide - reduced ⇌ (S)-propane-1,2-diol + Nicotinamide adenine dinucleotide | cytosol | 1.1.1.77 | SEEE1558_RS44545 | -
PGLYCP: Phosphoglycolate Phosphatase | 2-phosphonatoglycolate(3-) + Water → glycolate + hydrogenphosphate | cytosol | 3.1.3.18 | SEEE1558_RS27955 | -
TARTD: L(+)-tartrate dehydratase | L-tartrate → Water + Oxaloacetate | cytosol | 4.2.1.32 | SEEE1558_RS24770 or (SEEE1558_RS47965 or SEEE1558_RS31740 or SEEE1558_RS24775) | -